Helicobacter_pylori_oki673_SEED_model (emmamglass/reconstructor): Glycolysis / Gluconeogenesis
Organism: Helicobacter pylori oki673
13 reactions and 11 genes.
The model file names no subsystems; reactions are grouped by the subsystem or pathway that their identifiers have in BiGG, VMH, KEGG or MetaCyc, so a group may be only a fragment of its pathway.

reaction | equation | compartment | EC | gene rule | PMID
rxn00519_c0: ITP oxaloacetate carboxy lyase adding ITP phosphoenolpyruvate forming | Oxaloacetate + ITP <-> CO2 + Phosphoenolpyruvate + IDP | cytosol_0 | 4.1.1.32 | fig|1382925.3.peg.882 | -
rxn00459_c0: 2 phospho D glycerate hydro lyase phosphoenolpyruvate forming | 2-Phospho-D-glycerate <-> H2O + Phosphoenolpyruvate | cytosol_0 | 4.2.1.11 | fig|1382925.3.peg.176 | -
rxn00781_c0: D-Glyceraldehyde-3-phosphate:NAD+ oxidoreductase(phosphorylating) | NAD + Phosphate + Glyceraldehyde3-phosphate <-> NADH + H+ + 1,3-Bisphospho-D-glycerate | cytosol_0 | 1.2.1.12, 1.2.1.59 | fig|1382925.3.peg.954 or fig|1382925.3.peg.1376 | -
rxn01100_c0: ATP:3-phospho-D-glycerate 1-phosphotransferase | ATP + 3-Phosphoglycerate <-> ADP + 1,3-Bisphospho-D-glycerate | cytosol_0 | 2.7.2.3 | fig|1382925.3.peg.1375 | -
rxn01216_c0: 3 phospho D glycerate 1 2 phosphomutase | H+ + 1,3-Bisphospho-D-glycerate <-> DPG | cytosol_0 | 5.4.2.1, 5.4.2.4 | fig|1382925.3.peg.1298 | -
rxn00305_c0: GTP oxaloacetate carboxy lyase adding GTPphosphoenolpyruvate forming | Oxaloacetate + GTP -> CO2 + GDP + Phosphoenolpyruvate | cytosol_0 | 4.1.1.32 | fig|1382925.3.peg.882 | -
rxn00747_c0: D glyceraldehyde 3 phosphate aldose ketose isomerase | Glyceraldehyde3-phosphate <-> Glycerone-phosphate | cytosol_0 | 5.3.1.1 | fig|1382925.3.peg.217 | -
rxn01169_c0: ATP beta D glucose 6 phosphotransferase | ATP + beta-D-Glucose <-> ADP + H+ + beta-D-Glucose 6-phosphate | cytosol_0 | 2.7.1.1, 2.7.1.2 | fig|1382925.3.peg.1115 | -
rxn02380_c0: beta-D-Glucose 6-phosphate ketol-isomerase | beta-D-Glucose 6-phosphate <-> D-fructose-6-phosphate | cytosol_0 | 5.3.1.9 | fig|1382925.3.peg.1184 | -
rxn01977_c0: alpha-D-Glucose 6-phosphate ketol-isomerase | D-glucose-6-phosphate <-> beta-D-Glucose 6-phosphate | cytosol_0 | 5.1.3.15, 5.3.1.9 | fig|1382925.3.peg.1184 | -
rxn01106_c0: 2-Phospho-D-glycerate 2,3-phosphomutase | 2-Phospho-D-glycerate <-> 3-Phosphoglycerate | cytosol_0 | 5.4.2.1, 5.4.2.11, 5.4.2.12 | fig|1382925.3.peg.1008 | -
rxn00543_c0: Ethanol:NAD+ oxidoreductase | NAD + Ethanol <-> NADH + H+ + Acetaldehyde | cytosol_0 | 1.1.1.1, 1.1.1.71 | fig|1382925.3.peg.1116 or fig|1382925.3.peg.1116 | -
rxn00704_c0: alpha-D-Glucose 1-phosphate 1,6-phosphomutase | Glucose-1-phosphate <-> D-glucose-6-phosphate | cytosol_0 | 5.4.2.2, 5.4.2.5 | fig|1382925.3.peg.1298 | -